One subsystem of AGORA2 Streptococcus agalactiae FSL S3 023, a genome-scale metabolic model of Streptococcus agalactiae FSL S3 023, version 2.01: 60 reactions and 33 genes.

- CMP + 2 H+ + Plasmenylethanolamine ⇌ 1-Alkenyl-2-acylglycerol + CDP-ethanolamine(1-) in the cytosol. R07384, encoded by SAG0036_RS116945 or mraY [WP_000480020.1].
- N-Acetyl-beta-D-mannosaminyl-1,4-N-acetyl-D- glucosaminyldiphosphoundecaprenol + 45 CDPglycerol ⇌ 45 CMP + 45 H+ + Prenol-45n teichoic acid in the cytosol. CDP-glycerol polyglycerophosphate glycerophosphotransferase, no gene assigned.
- 45 D-alanine + 45 ATP + Prenol-45n teichoic acid → 45 AMP + 45 H2O + 45 Diphosphate + Prenol-45n teichoic acid-alanine substituted in the cytosol. D-alanine-polyphosphoribitol ligase, encoded by SAG0036_RS114945 and SAG0036_RS114955 and SAG0036_RS114940 and (SAG0036_RS114950 or dltC [WP_000351975.1]).
- Peptidoglycan polymer (n-1 subunits) + Prenol-45n teichoic acid-alanine substituted ⇌ glycerol teichoic acid (n=45), linked, D-ala substituted + Undecaprenyl phosphate in the cytosol. Teichoic acid D-alanine substituted export, no gene assigned.
- UDP-N-acetyl-alpha-D-glucosamine(2-) + Undecaprenyl phosphate → UMP + Undecaprenyl diphospho N-acetyl-glucosamine in the cytosol. UDP-N-acetylglucosamine:undecaprenylphosphate N-acetylglucosamine -1-phosphate transferase (EC 2.7.8.33), encoded by SAG0036_RS110700.
- H2O + 30 UDP-N-acetyl-D-galactosamine(2-) + 30 UDPglucose ⇌ minor teichoic acid (acetylgalactosamine glucose phosphate, n=30) + 30 UDP + 30 UMP in the cytosol. Minor teichoic acid synthesis (n=30), no gene assigned.
- UDP-N-acetylmuramoyl-L-alanyl-gamma-D-glutamyl-L-lysyl-D-alanyl-D-alanine + Undecaprenyl phosphate → Undecaprenyl-diphospho-N-acetylmuramoyl-L-alanyl-gamma-D-glutamyl-L-lysyl-D-alanyl-D-alanine + UMP in the cytosol. phospho-N-acetylmuramoyl-pentapeptide-transferase (gamma-glutamate) (EC 2.7.8.13), encoded by SAG0036_RS116945 or mraY [WP_000480020.1].
- Undecaprenyl-diphospho-N-acetylmuramoyl-L-alanyl-gamma-D-glutamyl-L-lysyl-D-alanyl-D-alanine + UDP-N-acetyl-alpha-D-glucosamine(2-) → H+ + Undecaprenyl-diphospho-N-acetylmuramoyl-(N-acetylglucosamine)-L-alanyl-gamma-D-glutamyl-L-lysyl-D-alanyl-D-alanine + UDP in the cytosol. UDP-N-acetylglucosamine-N-acetylmuramyl-(pentapeptide)pyrophosphoryl-undecaprenol N-acetylglucosamine transferase (EC 2.4.1.227), encoded by SAG0036_RS118355 or QOR44_RS02635 [WP_000516700.1].
- ATP + Ammonium + Undecaprenyl-diphospho-N-acetylmuramoyl-(N-acetylglucosamine)-L-alanyl-gamma-D-glutamyl-L-lysyl-D-alanyl-D-alanine → ADP + H+ + phosphate + Undecaprenyl-diphospho-N-acetylmuramoyl-(N-acetylglucosamine)-L-alanyl-D-isoglutaminyl-L-lysyl-D-alanyl-D-alanine in the cytosol. glutamine synthetase (uaaGgla) (EC 6.3.1.2), encoded by SAG0036_RS115075.
- Undecaprenyl phosphate + UDP-N-acetylmuramoyl-L-alanyl-D-glutamyl-meso-2,6-diaminopimeloyl-D-alanyl-D-alanine → Undecaprenyl-diphospho-N-acetylmuramoyl-L-alanyl-D-glutamyl-meso-2,6-diaminopimeloyl-D-alanyl-D-alanine + UMP in the cytosol. phospho-N-acetylmuramoyl-pentapeptide-transferase (meso-2,6-diaminopimelate) (EC 2.7.8.13), encoded by mraY [WP_000480020.1] or SAG0036_RS116945.
- UDP-N-acetyl-alpha-D-glucosamine(2-) + Undecaprenyl-diphospho-N-acetylmuramoyl-L-alanyl-D-glutamyl-meso-2,6-diaminopimeloyl-D-alanyl-D-alanine → H+ + Undecaprenyl-diphospho-N-acetylmuramoyl-(N-acetylglucosamine)-L-ala-D-glu-meso-2,6-diaminopimeloyl-D-ala-D-ala + UDP in the cytosol. UDP-N-acetylglucosamine-N-acetylmuramyl-(pentapeptide)pyrophosphoryl-undecaprenol N-acetylglucosamine transferase (EC 2.4.1.227), encoded by QOR44_RS02635 [WP_000516700.1] or SAG0036_RS118355.
- ATP + Ammonium + Undecaprenyl-diphospho-N-acetylmuramoyl-(N-acetylglucosamine)-L-ala-D-glu-meso-2,6-diaminopimeloyl-D-ala-D-ala → ADP + H+ + phosphate + Undecaprenyl-diphospho-N-acetylmuramoyl-(N-acetylglucosamine)-L-alanyl-D-glutaminyl-meso-2,6-diaminopimeloyl-D-alanyl-D-alanine in the cytosol. glutamine synthetase (uaagmda) (EC 6.3.1.2), encoded by SAG0036_RS115075.
- Peptidoglycan polymer (n-1 subunits) + H+ + Undecaprenyl-diphospho-N-acetylmuramoyl-(N-acetylglucosamine)-L-ala-D-glu-meso-2,6-diaminopimeloyl-D-ala-D-ala → Peptidoglycan polymer (n subunits) + CO2 + Undecaprenyl diphosphate in the cytosol. Peptidoglycan subunit synthesis, encoded by SAG0036_RS118115 or SAG0036_RS116995 or SAG0036_RS112380.
- H2O + Undecaprenyl diphosphate → H+ + phosphate + Undecaprenyl phosphate in the cytosol. undecaprenyl-diphosphatase (EC 3.6.1.27), encoded by WP_000905327.1 or SAG0036_RS110710.
- Peptidoglycan polymer (n-1 subunits) + Prenol-45n teichoic acid-glucose substituted ⇌ glycerol teichoic acid (n=45), linked, glucose substituted + Undecaprenyl phosphate in the cytosol. Teichoic acid glucose substituted export, no gene assigned.
- Peptidoglycan polymer (n-1 subunits) + Prenol-45n teichoic acid ⇌ glycerol teichoic acid (n=45), linked, unsubstituted + Undecaprenyl phosphate in the cytosol. Teichoic acid unsubstituted export, no gene assigned.
- Prenol-45n teichoic acid + 45 UDPglucose ⇌ 45 H+ + Prenol-45n teichoic acid-glucose substituted + 45 UDP in the cytosol. Polyglycerol-phosphate alpha-glucosyltransferase, no gene assigned.
- Ethanolamine → Acetaldehyde + Ammonium in the cytosol. Ethanolamine ammonia-lyase (EC 4.3.1.7), encoded by SAG0036_RS120280 or WP_000572887.1.
- Acetyl-CoA + D-Glucosamine 1-phosphate → N-Acetyl-D-glucosamine 1-phosphate + CoA + H+ in the cytosol. glucosamine-1-phosphate N-acetyltransferase (EC 2.3.1.157), encoded by 1154794.3.894_5_4.peg.
- ATP + Ammonium + Undecaprenyl-diphospho-N-acetylmuramoyl-(N-acetylglucosamine)-L-alanyl-D-glutamyl-L-lysyl-D-alanyl-D-alanine → ADP + H+ + phosphate + Undecaprenyl-diphospho-N-acetylmuramoyl-(N-acetylglucosamine)-L-alanyl-D-glutaminyl-L-lysyl-D-alanyl-D-alanine in the cytosol. glutamine synthetase (uaaAgld) (EC 6.3.1.2), encoded by SAG0036_RS115075.
- Glycerol 3-phosphate + fa6coa,Iso-C16:0 CoA Isohexadecanoyl-CoA ⇌ 1-hexadecanoyl-sn-glycerol 3-phosphate + CoA in the cytosol. Hexadecanoyl(palmitoyl)-glycerol-3-phosphate O-acyltransferase, encoded by WP_001877125.1 or (SAG0036_RS120160 and SAG0036_RS111110).
- 1,2-Diisoheptadecanoyl-sn-glycerol + UDPglucose ⇌ H+ + Monoglucosyl-1,2 diisoheptadecanoylglycerol + UDP in the cytosol. isoheptadecanoyl-UDP-glucosyltransferase (monoglucosyl), no gene assigned.
- Monoglucosyl-1,2 diisoheptadecanoylglycerol + UDPglucose ⇌ Diglucosyl-1,2 diisoheptadecanoylglycerol + H+ + UDP in the cytosol. isoheptadecanoyl-UDP-glucosyltransferase (diglucosyl), no gene assigned.
- 24 CDPglycerol + Diglucosyl-1,2 diisoheptadecanoylglycerol ⇌ 24 CMP + 24 H+ + Isoheptadecanoyllipoteichoic acid (n=24), linked, unsubstituted in the cytosol. isoheptadecanoyl-lipoteichoic acid synthesis (n=24), linked, unsubstituted (EC 2.7.8.12), no gene assigned.
- Isoheptadecanoyllipoteichoic acid (n=24), linked, unsubstituted + 24 UDPglucose ⇌ 24 H+ + Isoheptadecanoyllipoteichoic acid (n=24), linked, glucose substituted + 24 UDP in the cytosol. Isoheptadecanoyl-lipoteichoic acid synthesis n=24 linked glucose substituted, no gene assigned.
- 24 D-alanine + 24 ATP + Isoheptadecanoyllipoteichoic acid (n=24), linked, unsubstituted → 24 AMP + 24 H2O + Isoheptadecanoyllipoteichoic acid (n=24), linked, D-alanine substituted + 24 Diphosphate in the cytosol. Isoheptadecanoyl-lipoteichoic acid synthesis n=24 unlinked D-alanine substituted, encoded by SAG0036_RS114955.
- Isoheptadecanoyllipoteichoic acid (n=24), linked, unsubstituted + 24 UDP-N-acetyl-alpha-D-glucosamine(2-) ⇌ 24 H+ + Isoheptadecanoyllipoteichoic acid (n=24), linked, N-acetyl-D-glucosamine + 24 UDP in the cytosol. isoheptadecanoyl-lipoteichoic acid synthesis (n=24), linked, N-acetylglucosamine substituted (EC 2.7.8.-), encoded by SAG0036_RS110700.
- D-Glucosamine 1-phosphate ⇌ D-Glucosamine 6-phosphate in the cytosol. phosphoglucosamine mutase (EC 5.4.2.10), encoded by 1154794.3.1397_3.peg.
- Glycerol 3-phosphate + Stearoyl-CoA (n-C18:0CoA) → 1-octadecanoyl-sn-glycerol 3-phosphate + CoA in the cytosol. Stearoyl-glycerol-3-phosphate O-acyltransferase, encoded by WP_001877125.1 or (SAG0036_RS111110 and SAG0036_RS120160).
- 1,2-Diacyl-sn-glycerol (dioctadecanoyl, n-C18:0) + UDPglucose → H+ + Monoglucosyl-1,2 distearoylglycerol + UDP in the cytosol. Stearoyl-UDP-glucosyltransferase monoglucosyl, no gene assigned.
- Monoglucosyl-1,2 distearoylglycerol + UDPglucose → Diglucosyl-1,2 distearoylglycerol + H+ + UDP in the cytosol. Stearoyl-UDP-glucosyltransferase diglucosyl, no gene assigned.
- 24 CDPglycerol + Diglucosyl-1,2 distearoylglycerol ⇌ 24 CMP + 24 H+ + Stearoyllipoteichoic acid (n=24), linked, unsubstituted in the cytosol. stearoyl-lipoteichoic acid synthesis (n=24), linked, unsubstituted (EC 2.7.8.12), no gene assigned.
- Stearoyllipoteichoic acid (n=24), linked, unsubstituted + 24 UDPglucose ⇌ 24 H+ + Stearoyllipoteichoic acid (n=24), linked, glucose substituted + 24 UDP in the cytosol. Stearoyl-lipoteichoic acsd synthesis n=24 linked glucose substituted, no gene assigned.
- 24 D-alanine + 24 ATP + Stearoyllipoteichoic acid (n=24), linked, unsubstituted → 24 AMP + 24 H2O + 24 Diphosphate + Stearoyllipoteichoic acid (n=24), linked, D-alanine substituted in the cytosol. Stearoyl-lipoteichoic acid synthesis n=24 unlinked D-alanine substituted, encoded by SAG0036_RS114955.
- Stearoyllipoteichoic acid (n=24), linked, unsubstituted + 24 UDP-N-acetyl-alpha-D-glucosamine(2-) ⇌ 24 H+ + Stearoyllipoteichoic acid (n=24), linked, N-acetyl-D-glucosamine + 24 UDP in the cytosol. stearoyl-lipoteichoic acid synthesis (n=24), linked, N-acetylglucosamine substituted (EC 2.7.8.-), encoded by SAG0036_RS110700.
- Glycerol 3-phosphate + Tetradecanoyl-CoA (n-C14:0CoA) ⇌ 1-tetradecanoyl-sn-glycerol 3-phosphate + CoA in the cytosol. Tetradecanoyl-CoA(myristoyl)-glycerol-3-phosphate O-acyltransferase, encoded by WP_001877125.1 or (SAG0036_RS120160 and SAG0036_RS111110).
- dTDP-4-dehydro-6-deoxy-alpha-D-glucose(2-) → dTDP-4-dehydro-6-deoxy-L-mannose(2-) in the cytosol. DTDP-4-Dehydrorhamnose 3, 5-Epimerase (EC 5.1.3.13), encoded by SAG0036_RS114065 or WP_000139159.1.
- 24 CDPglycerol + Diglucosyl-1,2 dianteisoheptadecanoylglycerol ⇌ Anteisoheptadecanoyllipoteichoic acid (n=24), linked, unsubstituted + 24 CMP + 24 H+ in the cytosol. anteisoheptadecanoyl-lipoteichoic acid synthesis (n=24), linked, unsubstituted (EC 2.7.8.12), no gene assigned.
- Anteisoheptadecanoyllipoteichoic acid (n=24), linked, unsubstituted + 24 UDPglucose ⇌ Anteisoheptadecanoyllipoteichoic acid (n=24), linked, glucose substituted + 24 H+ + 24 UDP in the cytosol. Anteisoheptadecanoyl-lipoteichoic acid synthesis n=24 linked glucose substituted, no gene assigned.
- Anteisoheptadecanoyllipoteichoic acid (n=24), linked, unsubstituted + 24 D-alanine + 24 ATP → Anteisoheptadecanoyllipoteichoic acid (n=24), linked, D-alanine substituted + 24 AMP + 24 H2O + 24 Diphosphate in the cytosol. Anteisoheptadecanoyl-lipoteichoic acid synthesis n=24 unlinked D-alanine substituted, encoded by SAG0036_RS114955.
- Anteisoheptadecanoyllipoteichoic acid (n=24), linked, unsubstituted + 24 UDP-N-acetyl-alpha-D-glucosamine(2-) ⇌ Anteisoheptadecanoyllipoteichoic acid (n=24), linked, N-acetyl-D-glucosamine + 24 H+ + 24 UDP in the cytosol. anteisoheptadecanoyl-lipoteichoic acid synthesis (n=24), linked, N-acetylglucosamine substituted (EC 2.7.8.-), encoded by SAG0036_RS110700.
- 24 D-alanine + 24 ATP + Myristoyllipoteichoic acid (n=24), linked, unsubstituted → 24 AMP + 24 H2O + Myristoyllipoteichoic acid (n=24), linked, D-alanine substituted + 24 Diphosphate in the cytosol. Myristoyl-lipoteichoic acid synthesis n=24 unlinked D-alanine substituted, encoded by SAG0036_RS114955.
- 24 D-alanine + 24 ATP + Palmitoyllipoteichoic acid (n=24), linked, unsubstituted → 24 AMP + 24 H2O + Palmitoyllipoteichoic acid (n=24), linked, D-alanine substituted + 24 Diphosphate in the cytosol. Palmitoyl-lipoteichoic acid synthesis n=24 unlinked D-alanine substituted, encoded by SAG0036_RS114955.
- Anteisopentadecanoyllipoteichoic acid (n=24), linked, unsubstituted + 24 D-alanine + 24 ATP → Anteisopentadecanoyllipoteichoic acid (n=24), linked, D-alanine substituted + 24 AMP + 24 H2O + 24 Diphosphate in the cytosol. Anteisopentadecanoyl-lipoteichoic acid synthesis n=24 unlinked D-alanine substituted, encoded by SAG0036_RS114955.
- 24 D-alanine + 24 ATP + Isotetradecanoyllipoteichoic acid (n=24), linked, unsubstituted → 24 AMP + 24 H2O + Isotetradecanoyllipoteichoic acid (n=24), linked, D-alanine substituted + 24 Diphosphate in the cytosol. Isotetradecanoyl-lipoteichoic acid synthesis n=24 unlinked D-alanine substituted, encoded by SAG0036_RS114955.
- 24 D-alanine + 24 ATP + Isopentadecanoyllipoteichoic acid (n=24), linked, unsubstituted → 24 AMP + 24 H2O + Isopentadecanoyllipoteichoic acid (n=24), linked, D-alanine substituted + 24 Diphosphate in the cytosol. Isopentadecanoyl-lipoteichoic acid synthesis n=24 unlinked D-alanine substituted, encoded by SAG0036_RS114955.
- 24 D-alanine + 24 ATP + Isohexadecanoyllipoteichoic acid (n=24), linked, unsubstituted → 24 AMP + 24 H2O + Isohexadecanoyllipoteichoic acid (n=24), linked, D-alanine substituted + 24 Diphosphate in the cytosol. Isohexadecanoyl-lipoteichoic acid synthesis n=24 unlinked D-alanine substituted, encoded by SAG0036_RS114955.
- Myristoyllipoteichoic acid (n=24), linked, unsubstituted + 24 UDP-N-acetyl-alpha-D-glucosamine(2-) ⇌ 24 H+ + Myristoyllipoteichoic acid (n=24), linked, N-acetyl-D-glucosamine + 24 UDP in the cytosol. myristoyl-lipoteichoic acid synthesis (n=24), linked, N-acetylglucosamine substituted (EC 2.7.8.-), encoded by SAG0036_RS110700.
- Palmitoyllipoteichoic acid (n=24), linked, unsubstituted + 24 UDP-N-acetyl-alpha-D-glucosamine(2-) ⇌ 24 H+ + Palmitoyllipoteichoic acid (n=24), linked, N-acetyl-D-glucosamine + 24 UDP in the cytosol. palmitoyl-lipoteichoic acid synthesis (n=24), linked, N-acetylglucosamine substituted (EC 2.7.8.-), encoded by SAG0036_RS110700.
- Anteisopentadecanoyllipoteichoic acid (n=24), linked, unsubstituted + 24 UDP-N-acetyl-alpha-D-glucosamine(2-) ⇌ Anteisopentadecanoyllipoteichoic acid (n=24), linked, N-acetyl-D-glucosamine + 24 H+ + 24 UDP in the cytosol. anteisopentadecanoyl-lipoteichoic acid synthesis (n=24), linked, N-acetylglucosamine substituted (EC 2.7.8.-), encoded by SAG0036_RS110700.
- Isotetradecanoyllipoteichoic acid (n=24), linked, unsubstituted + 24 UDP-N-acetyl-alpha-D-glucosamine(2-) ⇌ 24 H+ + Isotetradecanoyllipoteichoic acid (n=24), linked, N-acetyl-D-glucosamine + 24 UDP in the cytosol. isotetradecanoyl-lipoteichoic acid synthesis (n=24), linked, N-acetylglucosamine substituted (EC 2.7.8.-), encoded by SAG0036_RS110700.
- Isopentadecanoyllipoteichoic acid (n=24), linked, unsubstituted + 24 UDP-N-acetyl-alpha-D-glucosamine(2-) ⇌ 24 H+ + Isopentadecanoyllipoteichoic acid (n=24), linked, N-acetyl-D-glucosamine + 24 UDP in the cytosol. isopentadecanoyl-lipoteichoic acid synthesis (n=24), linked, N-acetylglucosamine substituted (EC 2.7.8.-), encoded by SAG0036_RS110700.
- Isohexadecanoyllipoteichoic acid (n=24), linked, unsubstituted + 24 UDP-N-acetyl-alpha-D-glucosamine(2-) ⇌ 24 H+ + Isohexadecanoyllipoteichoic acid (n=24), linked, N-acetyl-D-glucosamine + 24 UDP in the cytosol. isohexadecanoyl-lipoteichoic acid synthesis (n=24), linked, N-acetylglucosamine substituted (EC 2.7.8.-), encoded by SAG0036_RS110700.
- H+ + NADPH + UDP-N-acetyl-3-O-(1-carboxyvinyl)-D-glucosamine → NADP+ + UDP-N-acetylmuramate in the cytosol. UDP-N-acetylenolpyruvoylglucosamine reductase (EC 1.1.1.158), encoded by murB [WP_000598027.1] or SAG0036_RS111350.
- L-alanine + ATP + UDP-N-acetylmuramate → ADP + H+ + phosphate + UDP-N-acetylmuramoyl-L-alanine in the cytosol. UDP-N-acetylmuramoyl-L-alanine synthetase (EC 6.3.2.8), encoded by SAG0036_RS115830.
- ATP + D-Glutamate + UDP-N-acetylmuramoyl-L-alanine → ADP + H+ + phosphate + UDP-N-acetylmuramoyl-L-alanyl-D-glutamate in the cytosol. UDP-N-acetylmuramoyl-L-alanyl-D-glutamate synthetase (EC 6.3.2.9), encoded by SAG0036_RS118350 or murD [WP_000849681.1].
- ATP + L-lysine + UDP-N-acetylmuramoyl-L-alanyl-D-glutamate ⇌ ADP + H+ + phosphate + UDP-N-acetylmuramoyl-L-alanyl-alpha-D-glutamyl-L-lysine in the cytosol. UDP-N-acetylmuramoyl-L-alanyl-D-glutamate:L-lysine ligase, encoded by QOR44_RS02240 [WP_000412414.1] or SAG0036_RS117225.
- meso-2,6-Diaminoheptanedioate + ATP + UDP-N-acetylmuramoyl-L-alanyl-D-glutamate → ADP + H+ + phosphate + UDP-N-acetylmuramoyl-L-alanyl-D-gamma-glutamyl-meso-2,6-diaminopimelate in the cytosol. UDP-N-acetylmuramoyl-L-alanyl-D-glutamyl-meso-2,6-diaminopimelate synthetase (EC 6.3.2.13), no gene assigned.
- D-Alanyl-D-alanine + ATP + UDP-N-acetylmuramoyl-L-alanyl-D-gamma-glutamyl-meso-2,6-diaminopimelate → ADP + H+ + phosphate + UDP-N-acetylmuramoyl-L-alanyl-D-glutamyl-meso-2,6-diaminopimeloyl-D-alanyl-D-alanine in the cytosol. UDP-N-acetylmuramoyl-L-alanyl-D-glutamyl-meso-2,6-diaminopimeloyl-D-alanyl-D-alanine synthetase (EC 6.3.2.15), no gene assigned.
- Farnesyl diphosphate + 8 Isopentenyl diphosphate → 8 Diphosphate + Undecaprenyl diphosphate in the cytosol. Undecaprenyl diphosphate synthase (EC 2.5.1.31), encoded by SAG0036_RS119090.

Genes: SAG0036_RS110700, SAG0036_RS114945, SAG0036_RS114955, SAG0036_RS114940, SAG0036_RS114950, dltC, QOR44_RS02240, SAG0036_RS117225, SAG0036_RS116945, mraY, SAG0036_RS120280, WP_000572887.1, 1154794.3.894_5_4.peg, SAG0036_RS115075, WP_001877125.1, SAG0036_RS120160, SAG0036_RS111110, SAG0036_RS118115, SAG0036_RS116995, SAG0036_RS112380, 1154794.3.1397_3.peg, SAG0036_RS114065, WP_000139159.1, SAG0036_RS118355, QOR44_RS02635, SAG0036_RS118350, murD, SAG0036_RS115830, murB, SAG0036_RS111350, WP_000905327.1, SAG0036_RS110710, SAG0036_RS119090

Subsystem: Cell wall biosynthesis